Metabolic pathways - Dietzia psychralcaliphila (part 7 of 8)
KEGG pathway dpc01100
Organism: Dietzia psychralcaliphila (Prokaryotes > Bacteria > Actinomycetota > Dietzia)
Projected from a reference pathway through KEGG orthologs, so not all of it need apply to this organism.

[Further reactions]
* L-Serine <=> 5,10-Methylenetetrahydromethanopterin. L-Serine + 5,6,7,8-Tetrahydromethanopterin <=> 5,10-Methylenetetrahydromethanopterin + Glycine + H2O (R09099, EC 2.1.2.1). Catalysed by glycine hydroxymethyltransferase: A6048_10615.
* Uroporphyrinogen I <=> Coproporphyrinogen I. Uroporphyrinogen I <=> Coproporphyrinogen I + 4 CO2 (R04972, EC 4.1.1.37). Catalysed by uroporphyrinogen decarboxylase: A6048_08940.
* Protoporphyrin <=> Magnesium protoporphyrin. ATP + Protoporphyrin + Magnesium cation + H2O <=> ADP + Orthophosphate + Magnesium protoporphyrin + 2 H+ (R03877, EC 6.6.1.1). Catalysed by magnesium chelatase subunit D: A6048_00860; magnesium chelatase subunit I: A6048_12645.
* Heme <=> Heme O. Heme + H2O + trans,trans-Farnesyl diphosphate <=> Heme O + Diphosphate (R07411, EC 2.5.1.141). Catalysed by heme o synthase: A6048_08495.
* Heme O <=> Heme A. Heme O + H2O + 2 Acceptor <=> Heme A + 2 Reduced acceptor (R07412, EC 1.17.99.9). Catalysed by heme a synthase: A6048_08480.
* Heme <=> Biliverdin. Heme + 6 Reduced ferredoxin + 3 Oxygen + 6 H+ <=> Biliverdin + Fe2+ + CO + 6 Oxidized ferredoxin + 3 H2O (R11579, EC 1.14.15.20). Catalysed by heme oxygenase (biliverdin-producing, ferredoxin): A6048_03905.
* Hydroxyproline <=> L-1-Pyrroline-3-hydroxy-5-carboxylate. Hydroxyproline + NAD+ <=> L-1-Pyrroline-3-hydroxy-5-carboxylate + NADH + H+ (R03291, EC 1.5.1.2). Catalysed by pyrroline-5-carboxylate reductase: A6048_14285.
* Hydroxyproline <=> L-1-Pyrroline-3-hydroxy-5-carboxylate. Hydroxyproline + NADP+ <=> L-1-Pyrroline-3-hydroxy-5-carboxylate + NADPH + H+ (R03293, EC 1.5.1.2). Catalysed by pyrroline-5-carboxylate reductase: A6048_14285.
* UMP <=> UTP. UTP + H2O <=> UMP + Diphosphate (R00662, EC 3.6.1.-). Catalysed by nucleoside triphosphate pyrophosphatase: A6048_04545.
* UMP <=> Uridine. UMP + H2O <=> Uridine + Orthophosphate (R00963, EC 3.1.3.5). Catalysed by 5'-nucleotidase: A6048_01695, A6048_11645.
* UMP <=> Uracil. UMP + Diphosphate <=> Uracil + 5-Phospho-alpha-D-ribose 1-diphosphate (R00966, EC 2.4.2.9). Catalysed by uracil phosphoribosyltransferase: A6048_04490; pyrimidine operon attenuation protein / uracil phosphoribosyltransferase: A6048_08675.
* Thiamin diphosphate <=> Thiamin monophosphate. Thiamin diphosphate + H2O <=> Thiamin monophosphate + Orthophosphate (R00615, EC 3.6.1.-). Catalysed by ribosome biogenesis GTPase / thiamine phosphate phosphatase: A6048_04715.
* Thiamin diphosphate <=> Thiamin triphosphate. Thiamin diphosphate + ADP <=> Thiamin triphosphate + AMP (R11319, EC 2.7.4.3). Catalysed by adenylate kinase: A6048_12335.
* Inositol 1-phosphate <=> myo-Inositol. Inositol 1-phosphate + H2O <=> myo-Inositol + Orthophosphate (R01185, EC 3.1.3.25). Catalysed by myo-inositol-1(or 4)-monophosphatase: A6048_06845, A6048_07475.
* 1-Phosphatidyl-D-myo-inositol <=> Phosphatidyl-myo-inositol monomannoside. GDP-D-mannose + 1-Phosphatidyl-D-myo-inositol <=> GDP + Phosphatidyl-myo-inositol monomannoside (R12038, EC 2.4.1.345). Catalysed by phosphatidyl-myo-inositol alpha-mannosyltransferase: A6048_08850.
* Triacylated phosphatidyl-myo-inositol monomannoside <=> Triacylated phosphatidyl-myo-inositol dimannoside. GDP-D-mannose + Triacylated phosphatidyl-myo-inositol monomannoside <=> GDP + Triacylated phosphatidyl-myo-inositol dimannoside (R12041, EC 2.4.1.346). Catalysed by phosphatidyl-myo-inositol dimannoside synthase: A6048_06250.
* Phosphatidyl-myo-inositol monomannoside <=> Phosphatidyl-myo-inositol dimannoside. GDP-D-mannose + Phosphatidyl-myo-inositol monomannoside <=> GDP + Phosphatidyl-myo-inositol dimannoside (R12040, EC 2.4.1.346). Catalysed by phosphatidyl-myo-inositol dimannoside synthase: A6048_06250.
* Menaquinone <=> Menaquinol. Menaquinone + H+ + NADH <=> Menaquinol + NAD+ (R02964, EC 1.6.5.2). Catalysed by NAD(P)H dehydrogenase (quinone): A6048_02190, A6048_17135.
* 2-Polyprenyl-6-methoxy-1,4-benzoquinone <=> 2-Polyprenyl-3-methyl-6-methoxy-1,4-benzoquinone. 2-Polyprenyl-6-methoxy-1,4-benzoquinone + S-Adenosyl-L-methionine <=> 2-Polyprenyl-3-methyl-6-methoxy-1,4-benzoquinone + S-Adenosyl-L-homocysteine (R08774). Catalysed by demethylmenaquinone methyltransferase / 2-methoxy-6-polyprenyl-1,4-benzoquinol methylase: A6048_12925.
* Links Ubiquinol and Ubiquinone. 2 Ubiquinol + Oxygen + 4 H+ <=> 2 Ubiquinone + 2 H2O + 4 H+ (R11325, EC 7.1.1.7). Catalysed by cytochrome bd ubiquinol oxidase subunit I: A6048_07655; cytochrome bd ubiquinol oxidase subunit II: A6048_07650.
* meso-2,6-Diaminoheptanedioate <=> UDP-N-acetylmuramoyl-L-alanyl-gamma-D-glutamyl-meso-2,6-diaminopimelate. ATP + UDP-N-acetylmuramoyl-L-alanyl-D-glutamate + meso-2,6-Diaminoheptanedioate <=> ADP + Orthophosphate + UDP-N-acetylmuramoyl-L-alanyl-gamma-D-glutamyl-meso-2,6-diaminopimelate (R02788, EC 6.3.2.13). Catalysed by UDP-N-acetylmuramoyl-L-alanyl-D-glutamate--2,6-diaminopimelate ligase: A6048_06355.
* UDP-N-acetylmuramoyl-L-alanyl-gamma-D-glutamyl-meso-2,6-diaminopimelate <=> UDP-N-acetylmuramoyl-L-alanyl-D-glutamyl-6-carboxy-L-lysyl-D-alanyl-D-alanine. ATP + UDP-N-acetylmuramoyl-L-alanyl-gamma-D-glutamyl-meso-2,6-diaminopimelate + D-Alanyl-D-alanine <=> ADP + Orthophosphate + UDP-N-acetylmuramoyl-L-alanyl-D-glutamyl-6-carboxy-L-lysyl-D-alanyl-D-alanine (R04617, EC 6.3.2.10). Catalysed by UDP-N-acetylmuramoyl-tripeptide--D-alanyl-D-alanine ligase: A6048_06360.
* UDP-N-acetylmuramoyl-L-alanyl-D-glutamyl-6-carboxy-L-lysyl-D-alanyl-D-alanine <=> Undecaprenyl-diphospho-N-acetylmuramoyl-L-alanyl-D-glutamyl-meso-2,6-diaminopimeloyl-D-alanyl-D-alanine. UDP-N-acetylmuramoyl-L-alanyl-D-glutamyl-6-carboxy-L-lysyl-D-alanyl-D-alanine + di-trans,poly-cis-Undecaprenyl phosphate <=> UMP + Undecaprenyl-diphospho-N-acetylmuramoyl-L-alanyl-D-glutamyl-meso-2,6-diaminopimeloyl-D-alanyl-D-alanine (R05630, EC 2.7.8.13). Catalysed by phospho-N-acetylmuramoyl-pentapeptide-transferase: A6048_06365.
* Undecaprenyl-diphospho-N-acetylmuramoyl-L-alanyl-D-glutamyl-meso-2,6-diaminopimeloyl-D-alanyl-D-alanine <=> Undecaprenyl-diphospho-N-acetylmuramoyl-(N-acetylglucosamine)-L-alanyl-D-glutamyl-meso-2,6-diaminopimeloyl-D-alanyl-D-alanine. Undecaprenyl-diphospho-N-acetylmuramoyl-L-alanyl-D-glutamyl-meso-2,6-diaminopimeloyl-D-alanyl-D-alanine + UDP-N-acetyl-alpha-D-glucosamine <=> Undecaprenyl-diphospho-N-acetylmuramoyl-(N-acetylglucosamine)-L-alanyl-D-glutamyl-meso-2,6-diaminopimeloyl-D-alanyl-D-alanine + UDP (R05032, EC 2.4.1.227). Catalysed by UDP-N-acetylglucosamine--N-acetylmuramyl-(pentapeptide) pyrophosphoryl-undecaprenol N-acetylglucosamine transferase: A6048_06380.
* Sucrose <=> D-Glucose + D-Fructose. Sucrose + H2O <=> D-Fructose + D-Glucose (R00801, EC 3.2.1.20). Catalysed by alpha-glucosidase: A6048_05360.
* UDP-glucose <=> alpha,alpha'-Trehalose 6-phosphate. UDP-glucose + alpha-D-Glucose 6-phosphate <=> UDP + alpha,alpha'-Trehalose 6-phosphate (R02737, EC 2.4.1.15). Catalysed by trehalose 6-phosphate synthase: A6048_03485.
* alpha,alpha'-Trehalose 6-phosphate <=> alpha,alpha-Trehalose. alpha,alpha'-Trehalose 6-phosphate + H2O <=> alpha,alpha-Trehalose + Orthophosphate (R02778, EC 3.1.3.12). Catalysed by trehalose 6-phosphate phosphatase: A6048_02925.
* Cellobiose <=> D-Glucose. Cellobiose + H2O <=> 2 D-Glucose (R00306, EC 3.2.1.21). Catalysed by beta-glucosidase: A6048_04995, A6048_11665.
* Cellodextrin <=> Cellobiose. Cellodextrin + (n-2) H2O <=> (n-2) D-Glucose + Cellobiose (R02887, EC 3.2.1.21). Catalysed by beta-glucosidase: A6048_04995, A6048_11665.
* beta-D-Glucoside <=> D-Glucose. beta-D-Glucoside + H2O <=> D-Glucose + ROH (R03527, EC 3.2.1.21). Catalysed by beta-glucosidase: A6048_04995, A6048_11665.
* D-Glucuronolactone <=> D-Glucarate. D-Glucuronolactone + NAD+ + 2 H2O <=> D-Glucarate + NADH + H+ (R02957, EC 1.2.1.3). Catalysed by aldehyde dehydrogenase (NAD+): A6048_04870, A6048_12615, A6048_15605.
* O-Succinyl-L-homoserine <=> L-Homocysteine. O-Succinyl-L-homoserine + Hydrogen sulfide <=> L-Homocysteine + Succinate (R01288, EC 2.5.1.-). Catalysed by O-succinylhomoserine sulfhydrylase: A6048_14835.
* Toluate <=> cis-1,2-Dihydroxy-4-methylcyclohexa-3,5-diene-1-carboxylate. Toluate + Oxygen + NADPH + H+ <=> cis-1,2-Dihydroxy-4-methylcyclohexa-3,5-diene-1-carboxylate + NADP+ (R05291, EC 1.14.12.-). Catalysed by benzoate/toluate 1,2-dioxygenase subunit alpha: A6048_05520; benzoate/toluate 1,2-dioxygenase subunit beta: A6048_05515; benzoate/toluate 1,2-dioxygenase reductase component: A6048_05510.
* cis-1,2-Dihydroxy-4-methylcyclohexa-3,5-diene-1-carboxylate <=> 4-Methylcatechol. cis-1,2-Dihydroxy-4-methylcyclohexa-3,5-diene-1-carboxylate + NADP+ <=> 4-Methylcatechol + CO2 + NADPH + H+ (R05293, EC 1.3.1.67). Catalysed by dihydroxycyclohexadiene carboxylate dehydrogenase: benD.
* Indole-3-acetaldehyde <=> Indole-3-acetate. Indole-3-acetaldehyde + NAD+ + H2O <=> Indole-3-acetate + NADH + H+ (R02678, EC 1.2.1.3). Catalysed by aldehyde dehydrogenase (NAD+): A6048_04870, A6048_12615, A6048_15605.
* (Indol-3-yl)acetamide <=> Indole-3-acetate. (Indol-3-yl)acetamide + H2O <=> Indole-3-acetate + Ammonia (R03096, EC 3.5.1.4). Catalysed by amidase: A6048_02700, A6048_08005, A6048_11990, A6048_13375.
* 3,4-Dihydroxyphenylacetaldehyde <=> 3,4-Dihydroxyphenylacetate. 3,4-Dihydroxyphenylacetaldehyde + NAD+ + H2O <=> 3,4-Dihydroxyphenylacetate + NADH + H+ (R03300, EC 1.2.1.39). Catalysed by phenylacetaldehyde dehydrogenase: A6048_13210.
* 3-Hydroxyanthranilate <=> Cinnavalininate. 2 3-Hydroxyanthranilate + 4 Oxygen <=> Cinnavalininate + 2 Superoxide + 2 Hydrogen peroxide + 2 H+ (R02670, EC 1.11.1.6). Catalysed by catalase: A6048_00360, A6048_02270.
* Nicotinate D-ribonucleotide <=> Nicotinate. Nicotinate D-ribonucleotide + Diphosphate + ADP + Orthophosphate <=> Nicotinate + 5-Phospho-alpha-D-ribose 1-diphosphate + ATP + H2O + H+ (R01724, EC 6.3.4.21). Catalysed by nicotinate phosphoribosyltransferase: A6048_05060.
* Nicotinate D-ribonucleotide <=> Deamino-NAD+. Deamino-NAD+ + H2O <=> AMP + Nicotinate D-ribonucleotide (R03004, EC 3.6.1.22). Catalysed by NAD+ diphosphatase: A6048_04815.
* Nicotinate D-ribonucleotide <=> Nicotinate D-ribonucleoside. Nicotinate D-ribonucleotide + H2O <=> Nicotinate D-ribonucleoside + Orthophosphate (R03346, EC 3.1.3.5). Catalysed by 5'-nucleotidase: A6048_01695, A6048_11645.
* Nicotinate D-ribonucleoside <=> Nicotinate. Nicotinate D-ribonucleoside + Orthophosphate <=> Nicotinate + alpha-D-Ribose 1-phosphate + H+ (R02295, EC 2.4.2.1). Catalysed by purine-nucleoside phosphorylase: A6048_04500.
* NAD+ <=> NADP+. ATP + NAD+ <=> ADP + NADP+ (R00104, EC 2.7.1.23). Catalysed by NAD+ kinase: ppnK (A6048_07175).
* NAD+ <=> Nicotinamide. NAD+ + Histone N6-acetyl-L-lysine + H2O <=> Nicotinamide + Histone-L-lysine + O-Acetyl-ADP-ribose + H+ (R10633, EC 2.3.1.286). Catalysed by NAD-dependent protein deacetylase/lipoamidase: A6048_10180.
* NAD+ <=> Nicotinamide. NAD+ + Protein N6-acetyl-L-lysine + H2O <=> Nicotinamide + Protein lysine + O-Acetyl-ADP-ribose + H+ (R10634, EC 2.3.1.286). Catalysed by NAD-dependent protein deacetylase/lipoamidase: A6048_10180.
* NAD+ <=> NADP+. NADPH + NAD+ + H+ <=> NADP+ + NADH + H+ (R13176, EC 7.1.1.1). Catalysed by proton-translocating NAD(P)+ transhydrogenase subunit alpha: A6048_00265; proton-translocating NAD(P)+ transhydrogenase subunit beta: pntB (A6048_00270).
* dGDP <=> dGTP. dGTP + Pyruvate <=> dGDP + Phosphoenolpyruvate (R01858, EC 2.7.1.40). Catalysed by pyruvate kinase: A6048_01340, A6048_06895.
* dGDP <=> dGMP. ATP + dGMP <=> ADP + dGDP (R02090, EC 2.7.4.8). Catalysed by guanylate kinase: A6048_08635.
* dCDP <=> dCMP. ATP + dCMP <=> ADP + dCDP (R01665, EC 2.7.4.25). Catalysed by CMP/dCMP kinase: A6048_07230.
* L-Alanine <=> D-Alanine (R00401, EC 5.1.1.1). Catalysed by alanine racemase: A6048_04130.
* (1R,6S)-1,6-Dihydroxycyclohexa-2,4-diene-1-carboxylate <=> Benzoate. Benzoate + NADPH + H+ + Oxygen <=> (1R,6S)-1,6-Dihydroxycyclohexa-2,4-diene-1-carboxylate + NADP+ (R05622, EC 1.14.12.10). Catalysed by benzoate/toluate 1,2-dioxygenase subunit alpha: A6048_05520; benzoate/toluate 1,2-dioxygenase subunit beta: A6048_05515; benzoate/toluate 1,2-dioxygenase reductase component: A6048_05510.
* 4-Guanidinobutanamide <=> 4-Guanidinobutanoate. 4-Guanidinobutanamide + H2O <=> 4-Guanidinobutanoate + Ammonia (R03180, EC 3.5.1.4). Catalysed by amidase: A6048_02700, A6048_08005, A6048_11990, A6048_13375.
* Indole <=> L-Tryptophan. L-Serine + Indole <=> L-Tryptophan + H2O (R00674, EC 4.2.1.20). Catalysed by tryptophan synthase alpha chain: A6048_06885; tryptophan synthase beta chain: A6048_06880; tryptophan synthase beta chain: A6048_00120.
* Pyridoxal phosphate <=> Pyridoxamine phosphate. Pyridoxamine phosphate + H2O + Oxygen <=> Pyridoxal phosphate + Ammonia + Hydrogen peroxide (R00277, EC 1.4.3.5). Catalysed by pyridoxamine 5'-phosphate oxidase: A6048_04040, A6048_13515.
* D-Gluconic acid <=> 6-Phospho-D-gluconate. ATP + D-Gluconic acid <=> ADP + 6-Phospho-D-gluconate (R01737, EC 2.7.1.12). Catalysed by gluconokinase: A6048_05145.
* O-Phospho-L-serine <=> L-Cysteine. O-Phospho-L-serine + Hydrogen sulfide <=> L-Cysteine + Orthophosphate (R07274, EC 2.5.1.47). Catalysed by cysteine synthase: A6048_01110.
* Thiamine <=> 5-(2-Hydroxyethyl)-4-methylthiazole + 4-Amino-5-hydroxymethyl-2-methylpyrimidine. Thiamine + H2O <=> 4-Amino-5-hydroxymethyl-2-methylpyrimidine + 5-(2-Hydroxyethyl)-4-methylthiazole + H+ (R02133, EC 3.5.99.2). Catalysed by thiaminase (transcriptional activator TenA): A6048_00760.
* 4-Amino-5-aminomethyl-2-methylpyrimidine <=> 4-Amino-5-hydroxymethyl-2-methylpyrimidine. 4-Amino-5-aminomethyl-2-methylpyrimidine + H2O <=> 4-Amino-5-hydroxymethyl-2-methylpyrimidine + Ammonia (R09993, EC 3.5.99.2). Catalysed by thiaminase (transcriptional activator TenA): A6048_00760.
* Tryptamine <=> Indole-3-acetaldehyde. Tryptamine + H2O + Oxygen <=> Indole-3-acetaldehyde + Ammonia + Hydrogen peroxide (R02173, EC 1.4.3.4). Catalysed by monoamine oxidase: A6048_10805, A6048_13245.
* Androstenedione <=> Androsta-1,4-diene-3,17-dione. Androstenedione + Acceptor <=> Androsta-1,4-diene-3,17-dione + Reduced acceptor (R09884, EC 1.3.99.4). Catalysed by 3-oxosteroid 1-dehydrogenase: A6048_03075, A6048_06195.
* Androsta-1,4-diene-3,17-dione <=> 9alpha-Hydroxyandrosta-1,4-diene-3,17-dione. Androsta-1,4-diene-3,17-dione + 2 Reduced ferredoxin + 2 H+ + Oxygen <=> 9alpha-Hydroxyandrosta-1,4-diene-3,17-dione + 2 Oxidized ferredoxin + H2O (R09860, EC 1.14.15.30). Catalysed by 3-ketosteroid 9alpha-monooxygenase subunit A: A6048_03125; 3-ketosteroid 9alpha-monooxygenase subunit B: A6048_03115.
* 3-Hydroxy-9,10-secoandrosta-1,3,5(10)-triene-9,17-dione <=> 3,4-Dihydroxy-9,10-secoandrosta-1,3,5(10)-triene-9,17-dione. 3-Hydroxy-9,10-secoandrosta-1,3,5(10)-triene-9,17-dione + Reduced FMN + Oxygen <=> 3,4-Dihydroxy-9,10-secoandrosta-1,3,5(10)-triene-9,17-dione + FMN + H2O (R09819, EC 1.14.14.12). Catalysed by 3-hydroxy-9,10-secoandrosta-1,3,5(10)-triene-9,17-dione monooxygenase: A6048_03130; 3-hydroxy-9,10-secoandrosta-1,3,5(10)-triene-9,17-dione monooxygenase reductase component: A6048_03140.
* 3,4-Dihydroxy-9,10-secoandrosta-1,3,5(10)-triene-9,17-dione <=> 3-Hydroxy-5,9,17-trioxo-4,5:9,10-disecoandrosta-1(10),2-dien-4-oate. 3,4-Dihydroxy-9,10-secoandrosta-1,3,5(10)-triene-9,17-dione + Oxygen <=> 3-Hydroxy-5,9,17-trioxo-4,5:9,10-disecoandrosta-1(10),2-dien-4-oate (R04597, EC 1.13.11.25). Catalysed by 3,4-dihydroxy-9,10-secoandrosta-1,3,5(10)-triene-9,17-dione 4,5-dioxygenase: A6048_03135.
* 3-Hydroxy-5,9,17-trioxo-4,5:9,10-disecoandrosta-1(10),2-dien-4-oate <=> 3-[(3aS,4S,7aS)-7a-Methyl-1,5-dioxo-octahydro-1H-inden-4-yl]propanoate. 3-Hydroxy-5,9,17-trioxo-4,5:9,10-disecoandrosta-1(10),2-dien-4-oate + H2O <=> 3-[(3aS,4S,7aS)-7a-Methyl-1,5-dioxo-octahydro-1H-inden-4-yl]propanoate + (2Z,4Z)-2-Hydroxyhexa-2,4-dienoate (R09883, EC 3.7.1.17). Catalysed by 4,5:9,10-diseco-3-hydroxy-5,9,17-trioxoandrosta-1(10),2-diene-4-oate hydrolase: A6048_17575.
* 3-[(3aS,4S,7aS)-7a-Methyl-1,5-dioxo-octahydro-1H-inden-4-yl]propanoate <=> 3-[(3aS,4S,7aS)-7a-Methyl-1,5-dioxo-octahydro-1H-inden-4-yl]propanoyl-CoA. ATP + 3-[(3aS,4S,7aS)-7a-Methyl-1,5-dioxo-octahydro-1H-inden-4-yl]propanoate + CoA <=> AMP + Diphosphate + 3-[(3aS,4S,7aS)-7a-Methyl-1,5-dioxo-octahydro-1H-inden-4-yl]propanoyl-CoA (R10769, EC 6.2.1.41). Catalysed by HIP---CoA ligase: A6048_03185.
* Thymine <=> Thymidine. Thymidine + Orthophosphate <=> Thymine + 2-Deoxy-D-ribose 1-phosphate (R01570, EC 2.4.2.4). Catalysed by thymidine phosphorylase: A6048_04460.
* dTTP <=> dTMP. dTTP + H2O <=> dTMP + Diphosphate (R11323, EC 3.6.1.-). Catalysed by nucleoside triphosphate pyrophosphatase: A6048_04545.
* Thymidine <=> dTMP. dTMP + H2O <=> Thymidine + Orthophosphate (R01569, EC 3.1.3.5). Catalysed by 5'-nucleotidase: A6048_01695, A6048_11645.
* 7,8-Diaminononanoate <=> 8-Amino-7-(carboxyamino)nonanoate. 7,8-Diaminononanoate + CO2 <=> 8-Amino-7-(carboxyamino)nonanoate (R12933, EC 6.3.3.3). Catalysed by dethiobiotin synthetase: A6048_02195.
* 3-Hydroxypimeloyl-CoA <=> 3-Oxopimeloyl-CoA. 3-Hydroxypimeloyl-CoA + NAD+ <=> 3-Oxopimeloyl-CoA + NADH + H+ (R05305, EC 1.1.1.35). Catalysed by 3-hydroxyacyl-CoA dehydrogenase / enoyl-CoA hydratase / 3-hydroxybutyryl-CoA epimerase: A6048_03870, A6048_17365.
* 3-Oxopimeloyl-CoA <=> Glutaryl-CoA. 3-Oxopimeloyl-CoA + CoA <=> Glutaryl-CoA + Acetyl-CoA (R05586, EC 2.3.1.16). Catalysed by acetyl-CoA acyltransferase: A6048_03220, A6048_03275, A6048_10580, A6048_13135.
* Biotin <=> Biotinyl-5'-AMP. ATP + Biotin <=> Diphosphate + Biotinyl-5'-AMP (R01074, EC 6.3.4.15). Catalysed by BirA family transcriptional regulator, biotin operon repressor / biotin---[acetyl-CoA-carboxylase] ligase: A6048_04565.
* Biotinyl-5'-AMP <=> Holo-[carboxylase]. Biotinyl-5'-AMP + Apo-[carboxylase] <=> AMP + Holo-[carboxylase] (R05145, EC 6.3.4.15). Catalysed by BirA family transcriptional regulator, biotin operon repressor / biotin---[acetyl-CoA-carboxylase] ligase: A6048_04565.
* Urea <=> Urea-1-carboxylate. ATP + Urea + HCO3- <=> ADP + Orthophosphate + Urea-1-carboxylate (R00774, EC 6.3.4.6). Catalysed by urea/guanidine carboxylase: A6048_00560.
* Urea-1-carboxylate <=> CO2. Urea-1-carboxylate + H2O <=> 2 CO2 + 2 Ammonia (R00005, EC 3.5.1.54). Catalysed by allophanate hydrolase: A6048_00565.
* Urea <=> HCO3-. Urea + 2 H2O <=> HCO3- + 2 Ammonia (R13420, EC 3.5.1.5). Catalysed by urease subunit alpha: A6048_13465, ureC (A6048_14415); urease subunit gamma: A6048_13475; urease subunit gamma/beta: A6048_14420.
* HCO3- <=> CO2. HCO3- + H+ <=> CO2 + H2O (R10092, EC 4.2.1.1). Catalysed by carbonic anhydrase: A6048_02860, A6048_05615, A6048_17010.
* ADP-glucose <=> alpha-Maltose 1-phosphate. ADP-glucose + D-Glucose 1-phosphate <=> ADP + alpha-Maltose 1-phosphate (R11530, EC 2.4.1.342). Catalysed by alpha-maltose-1-phosphate synthase: A6048_10065.
* alpha-Maltose 1-phosphate <=> Amylose. alpha-Maltose 1-phosphate + Amylose(n) <=> Orthophosphate + Amylose(n+2) (R09994, EC 2.4.99.16). Catalysed by starch synthase (maltosyl-transferring): A6048_09775.
* Starch <=> Dextrin. Starch <=> Dextrin + Maltose (R02112, EC 3.2.1.1). Catalysed by maltose alpha-D-glucosyltransferase / alpha-amylase: A6048_03050.
* Maltodextrin <=> Maltose. Maltodextrin + H2O <=> Maltose (R11262, EC 3.2.1.1). Catalysed by maltose alpha-D-glucosyltransferase / alpha-amylase: A6048_03050.
* Maltose <=> D-Glucose. Maltose + H2O <=> 2 D-Glucose (R00028, EC 3.2.1.20). Catalysed by alpha-glucosidase: A6048_05360.
* Maltose <=> alpha,alpha-Trehalose (R01557, EC 5.4.99.16). Catalysed by maltose alpha-D-glucosyltransferase / alpha-amylase: A6048_03050.
* Maltose <=> D-Glucose. Amylose + n D-Glucose <=> n Maltose (R05196, EC 2.4.1.25). Catalysed by 4-alpha-glucanotransferase: A6048_03860.
* Maltose <=> alpha-Maltose 1-phosphate. ATP + Maltose <=> ADP + alpha-Maltose 1-phosphate (R09945, EC 2.7.1.175). Catalysed by maltokinase: A6048_03045.
* 4a-Hydroxytetrahydrobiopterin <=> Dihydrobiopterin. 4a-Hydroxytetrahydrobiopterin <=> Dihydrobiopterin + H2O (R04734, EC 4.2.1.96). Catalysed by 4a-hydroxytetrahydrobiopterin dehydratase: A6048_01830.
* Tetrahydrobiopterin <=> 7,8-Dihydrobiopterin. Tetrahydrobiopterin + NADP+ <=> 7,8-Dihydrobiopterin + NADPH + H+ (R11765, EC 1.5.1.3). Catalysed by dihydrofolate reductase: A6048_12115.
* Naringenin <=> Naringenin 7-O-beta-D-glucoside. Naringenin 7-O-beta-D-glucoside + H2O <=> Naringenin + beta-D-Glucose (R13081, EC 3.2.1.21). Catalysed by beta-glucosidase: A6048_04995, A6048_11665.
* Tyramine <=> 4-Hydroxyphenylacetaldehyde. Tyramine + H2O + Oxygen <=> 4-Hydroxyphenylacetaldehyde + Ammonia + Hydrogen peroxide (R02382, EC 1.4.3.4). Catalysed by monoamine oxidase: A6048_10805, A6048_13245.
* L-2,4-Diaminobutanoate <=> 1,3-Diaminopropane. L-2,4-Diaminobutanoate <=> 1,3-Diaminopropane + CO2 (R07650, EC 4.1.1.86). Catalysed by L-2,4-diaminobutyrate decarboxylase: A6048_06645.
* (S)-4-Hydroxymandelonitrile <=> Dhurrin. Dhurrin + H2O <=> (S)-4-Hydroxymandelonitrile + beta-D-Glucose (R10035, EC 3.2.1.21). Catalysed by beta-glucosidase: A6048_04995, A6048_11665.
* Sphinganine 1-phosphate <=> Ethanolamine phosphate. Sphinganine 1-phosphate <=> Ethanolamine phosphate + Hexadecanal (R02464, EC 4.1.2.27). Catalysed by sphinganine-1-phosphate aldolase: A6048_08385.
* Sphinganine <=> Dihydroceramide. Dihydroceramide + H2O <=> Fatty acid + Sphinganine (R06518, EC 3.5.1.23). Catalysed by neutral ceramidase: A6048_01315.
* Phytosphingosine <=> Phytoceramide. Phytoceramide + H2O <=> Fatty acid + Phytosphingosine (R06528, EC 3.5.1.23). Catalysed by neutral ceramidase: A6048_01315.
* Reduced FMN <=> FMN. Reduced FMN + NADP+ <=> FMN + NADPH + H+ (R05706, EC 1.5.1.38). Catalysed by FMN reductase: A6048_10675.
* Reduced FMN <=> Dimethylbenzimidazole. Reduced FMN + Oxygen <=> Dimethylbenzimidazole + D-Erythrose 4-phosphate + H2O (R09083, EC 1.13.11.79). Catalysed by 5,6-dimethylbenzimidazole synthase: A6048_01040.
* Formaldehyde <=> Formate. 2 Formaldehyde + H2O <=> Formate + Methanol (R00614, EC 1.2.98.1). Catalysed by formaldehyde dismutase / methanol dehydrogenase: A6048_01130.
* Methylamine <=> N-Methyl-L-glutamate. Methylamine + L-Glutamate <=> Ammonia + N-Methyl-L-glutamate (R01586, EC 2.1.1.21). Catalysed by methylamine---glutamate N-methyltransferase subunit A: A6048_00285; methylamine---glutamate N-methyltransferase subunit B: A6048_00290; methylamine---glutamate N-methyltransferase subunit C: A6048_00295.
* Trimethylamine <=> Trimethylamine N-oxide. Trimethylamine + NADPH + H+ + Oxygen <=> Trimethylamine N-oxide + NADP+ + H2O (R05623, EC 1.14.13.148). Catalysed by trimethylamine monooxygenase: A6048_14945.
* dTDP-3-amino-2,3,6-trideoxy-4-keto-D-glucose <=> dTDP-3-amino-2,3,6-trideoxy-C-methyl-D-erythro-hexopyranos-4-ulose. dTDP-3-amino-2,3,6-trideoxy-4-keto-D-glucose + S-Adenosyl-L-methionine <=> dTDP-3-amino-2,3,6-trideoxy-C-methyl-D-erythro-hexopyranos-4-ulose + S-Adenosyl-L-homocysteine (R06627). Catalysed by methylation protein EvaC: A6048_11435.
* Dopamine <=> 3,4-Dihydroxyphenylacetaldehyde. Dopamine + H2O + Oxygen <=> 3,4-Dihydroxyphenylacetaldehyde + Ammonia + Hydrogen peroxide (R04300, EC 1.4.3.4). Catalysed by monoamine oxidase: A6048_10805, A6048_13245.
* 3-Methoxytyramine <=> 3-Methoxy-4-hydroxyphenylacetaldehyde. 3-Methoxytyramine + H2O + Oxygen <=> 3-Methoxy-4-hydroxyphenylacetaldehyde + Hydrogen peroxide + Ammonia (R04890, EC 1.4.3.4). Catalysed by monoamine oxidase: A6048_10805, A6048_13245.
* Propanoate <=> Propanoyl-CoA. ATP + Propanoate + CoA <=> AMP + Diphosphate + Propanoyl-CoA (R00925, EC 6.2.1.1, 6.2.1.17). Catalysed by acetyl-CoA synthetase: A6048_02405, A6048_03540, A6048_12565; propionyl-CoA synthetase: prpE (A6048_04055).
* Propanoate <=> Propanoyl phosphate. ATP + Propanoate <=> ADP + Propanoyl phosphate (R01353, EC 2.7.2.1). Catalysed by acetate kinase: A6048_14760.
* D-Tagatose 6-phosphate <=> D-Tagatose 1,6-bisphosphate. D-Tagatose 6-phosphate + ATP <=> D-Tagatose 1,6-bisphosphate + ADP (R03236, EC 2.7.1.11). Catalysed by ATP-dependent phosphofructokinase / diphosphate-dependent phosphofructokinase: A6048_09690.
* myo-Inositol 4-phosphate <=> myo-Inositol. myo-Inositol 4-phosphate + H2O <=> myo-Inositol + Orthophosphate (R01186, EC 3.1.3.25). Catalysed by myo-inositol-1(or 4)-monophosphatase: A6048_06845, A6048_07475.
* 4-Aminobutyraldehyde <=> 4-Aminobutanoate. 4-Aminobutyraldehyde + NADP+ + H2O <=> 4-Aminobutanoate + NADPH + H+ (R01986, EC 1.2.1.3). Catalysed by aldehyde dehydrogenase (NAD+): A6048_04870, A6048_12615, A6048_15605.
* 4-Aminobutyraldehyde <=> 4-Aminobutanoate. 4-Aminobutyraldehyde + NAD+ + H2O <=> 4-Aminobutanoate + NADH + H+ (R02549, EC 1.2.1.3). Catalysed by aldehyde dehydrogenase (NAD+): A6048_04870, A6048_12615, A6048_15605.
* L-Noradrenaline <=> 3,4-Dihydroxymandelaldehyde. L-Noradrenaline + H2O + Oxygen <=> 3,4-Dihydroxymandelaldehyde + Ammonia + Hydrogen peroxide (R02532, EC 1.4.3.4). Catalysed by monoamine oxidase: A6048_10805, A6048_13245.
* 3,4-Dihydroxymandelaldehyde <=> L-Adrenaline. L-Adrenaline + H2O + Oxygen <=> 3,4-Dihydroxymandelaldehyde + Methylamine + Hydrogen peroxide (R02919, EC 1.4.3.4). Catalysed by monoamine oxidase: A6048_10805, A6048_13245.
* L-Metanephrine <=> 3-Methoxy-4-hydroxyphenylglycolaldehyde. L-Metanephrine + H2O + Oxygen <=> 3-Methoxy-4-hydroxyphenylglycolaldehyde + Hydrogen peroxide + Methylamine (R04894, EC 1.4.3.4). Catalysed by monoamine oxidase: A6048_10805, A6048_13245.
* 3,4-Dihydroxymandelaldehyde <=> 3,4-Dihydroxyphenylethyleneglycol. 3,4-Dihydroxyphenylethyleneglycol + NAD+ <=> 3,4-Dihydroxymandelaldehyde + NADH + H+ (R04880, EC 1.1.1.1). Catalysed by alcohol dehydrogenase, propanol-preferring: A6048_01100, A6048_13960.
* L-Normetanephrine <=> 3-Methoxy-4-hydroxyphenylglycolaldehyde. L-Normetanephrine + H2O + Oxygen <=> 3-Methoxy-4-hydroxyphenylglycolaldehyde + Ammonia + Hydrogen peroxide (R04893, EC 1.4.3.4). Catalysed by monoamine oxidase: A6048_10805, A6048_13245.
* Creatinine <=> Creatine. Creatinine + H2O <=> Creatine (R01884, EC 3.5.2.10). Catalysed by creatinine amidohydrolase: A6048_13520.
* Creatinine <=> N-Methylhydantoin. Creatinine + H2O <=> N-Methylhydantoin + Ammonia (R02922, EC 3.5.4.21). Catalysed by cytosine/creatinine deaminase: A6048_13545.
* 3'-Phosphoadenylyl sulfate <=> Adenylyl sulfate. 3'-Phosphoadenylyl sulfate + H2O <=> Adenylyl sulfate + Orthophosphate (R00508, EC 3.1.3.7). Catalysed by 3'(2'), 5'-bisphosphate nucleotidase: A6048_03155, A6048_12105, A6048_13170; bifunctional oligoribonuclease and PAP phosphatase NrnA: A6048_09175.
* UDP-L-arabinose <=> UDP-L-arabinofuranose (R09009, EC 5.4.99.9). Catalysed by UDP-galactopyranose mutase: A6048_01440.
* sn-Glycerol 3-phosphate <=> Glycerol. sn-Glycerol 3-phosphate + H2O <=> Glycerol + Orthophosphate (R00841, EC 3.1.3.21). Catalysed by glycerol-1-phosphatase: A6048_07160.
* sn-Glycerol 3-phosphate <=> Glycerone phosphate. sn-Glycerol 3-phosphate + NAD+ <=> Glycerone phosphate + NADH + H+ (R00842, EC 1.1.1.94). Catalysed by glycerol-3-phosphate dehydrogenase (NAD(P)+): A6048_09525.
* sn-Glycerol 3-phosphate <=> Glycerone phosphate. sn-Glycerol 3-phosphate + NADP+ <=> Glycerone phosphate + NADPH + H+ (R00844, EC 1.1.1.94). Catalysed by glycerol-3-phosphate dehydrogenase (NAD(P)+): A6048_09525.
* sn-Glycerol 3-phosphate <=> Glycerol. ATP + Glycerol <=> ADP + sn-Glycerol 3-phosphate (R00847, EC 2.7.1.30). Catalysed by glycerol kinase: glpK (A6048_04530).
* sn-Glycerol 3-phosphate <=> Glycerone phosphate. sn-Glycerol 3-phosphate + FAD <=> Glycerone phosphate + FADH2 (R00848, EC 1.1.5.3). Catalysed by glycerol-3-phosphate dehydrogenase: A6048_04535, A6048_16310.
* Acylglycerone phosphate <=> O-Alkylglycerone phosphate. Acylglycerone phosphate + Long-chain alcohol <=> O-Alkylglycerone phosphate + Long-chain acid anion (R04311, EC 2.5.1.26). Catalysed by alkyldihydroxyacetonephosphate synthase: A6048_16300.
* 1,2-Diacyl-sn-glycerol <=> Phosphatidate. ATP + 1,2-Diacyl-sn-glycerol <=> ADP + Phosphatidate (R02240, EC 2.7.1.107). Catalysed by diacylglycerol kinase (ATP): A6048_16295.
* Taurocholate <=> Cholic acid. Taurocholate + H2O <=> Cholic acid + Taurine (R02797, EC 3.5.1.24). Catalysed by choloylglycine hydrolase: A6048_10685.
* Glycocholate <=> Cholic acid. Glycocholate + H2O <=> Cholic acid + Glycine (R05835, EC 3.5.1.24). Catalysed by choloylglycine hydrolase: A6048_10685.
